Reactions with no subsystem in an organism or community that the file does not name (part 54 of 112)
Subsystem of pcSecKmarx (edkerk/pcSecYeastSpecies), a genome-scale metabolic model of an organism or community that the file does not name. It holds 17112 reactions and 738 genes.

- KLMA 10505 folding -> r 0467 complex in the cytoplasm. r_0467_complex_formation, no gene assigned.
- KLMA 30075 folding -> r 0468 complex in the cytoplasm. r_0468_complex_formation, no gene assigned.
- KLMA 30643 folding -> r 0469 1 complex in the cytoplasm. r_0469_1_complex_formation, no gene assigned.
- KLMA 40081 folding -> r 0470 fwd complex in the cytoplasm. r_0470_fwd_complex_formation, no gene assigned.
- KLMA 40081 folding -> r 0470 rvs complex in the cytoplasm. r_0470_rvs_complex_formation, no gene assigned.
- KLMA 50183 folding -> r 0471 fwd complex in the cytoplasm. r_0471_fwd_complex_formation, no gene assigned.
- KLMA 50183 folding -> r 0471 rvs complex in the cytoplasm. r_0471_rvs_complex_formation, no gene assigned.
- KLMA 40502 folding -> r 0472 2 complex in the cytoplasm. r_0472_2_complex_formation, no gene assigned.
- KLMA 50610 folding -> r 0473 complex in the cytoplasm. r_0473_complex_formation, no gene assigned.
- KLMA 30643 folding -> r 0474 1 complex in the cytoplasm. r_0474_1_complex_formation, no gene assigned.
- KLMA 40587 folding -> r 0475 1 complex in the cytoplasm. r_0475_1_complex_formation, no gene assigned.
- KLMA 40502 folding -> r 0475 3 complex in the cytoplasm. r_0475_3_complex_formation, no gene assigned.
- KLMA 60406 folding -> r 0478 1 complex in the cytoplasm. r_0478_1_complex_formation, no gene assigned.
- KLMA 30588 folding -> r 0478 2 complex in the cytoplasm. r_0478_2_complex_formation, no gene assigned.
- KLMA 10747 folding -> r 0479 complex in the cytoplasm. r_0479_complex_formation, no gene assigned.
- KLMA 20165 folding -> r 0480 1 fwd complex in the cytoplasm. r_0480_1_fwd_complex_formation, no gene assigned.
- KLMA 20165 folding -> r 0480 1 rvs complex in the cytoplasm. r_0480_1_rvs_complex_formation, no gene assigned.
- KLMA 50317 folding -> r 0480 3 fwd complex in the cytoplasm. r_0480_3_fwd_complex_formation, no gene assigned.
- KLMA 50317 folding -> r 0480 3 rvs complex in the cytoplasm. r_0480_3_rvs_complex_formation, no gene assigned.
- KLMA 30705 folding -> r 0481 1 complex in the cytoplasm. r_0481_1_complex_formation, no gene assigned.
- KLMA 30405 folding -> r 0481 2 complex in the cytoplasm. r_0481_2_complex_formation, no gene assigned.
- KLMA 70249 folding -> r 0482 fwd complex in the cytoplasm. r_0482_fwd_complex_formation, no gene assigned.
- KLMA 70249 folding -> r 0482 rvs complex in the cytoplasm. r_0482_rvs_complex_formation, no gene assigned.
- KLMA 50613 folding -> r 0484 complex in the cytoplasm. r_0484_complex_formation, no gene assigned.
- KLMA 30042 folding -> r 0485 2 complex in the cytoplasm. r_0485_2_complex_formation, no gene assigned.
- KLMA 70249 folding -> r 0486 fwd complex in the cytoplasm. r_0486_fwd_complex_formation, no gene assigned.
- KLMA 70249 folding -> r 0486 rvs complex in the cytoplasm. r_0486_rvs_complex_formation, no gene assigned.
- KLMA 30643 folding -> r 0487 1 complex in the cytoplasm. r_0487_1_complex_formation, no gene assigned.
- KLMA 70249 folding -> r 0488 complex in the cytoplasm. r_0488_complex_formation, no gene assigned.
- KLMA 30643 folding -> r 0491 1 complex in the cytoplasm. r_0491_1_complex_formation, no gene assigned.
- KLMA 40502 folding -> r 0493 2 complex in the cytoplasm. r_0493_2_complex_formation, no gene assigned.
- KLMA 70249 folding -> r 0494 complex in the cytoplasm. r_0494_complex_formation, no gene assigned.
- KLMA 70249 folding -> r 0495 complex in the cytoplasm. r_0495_complex_formation, no gene assigned.
- KLMA 40512 folding -> r 0496 complex in the cytoplasm. r_0496_complex_formation, no gene assigned.
- KLMA 30705 folding -> r 0498 1 complex in the cytoplasm. r_0498_1_complex_formation, no gene assigned.
- KLMA 30405 folding -> r 0498 2 complex in the cytoplasm. r_0498_2_complex_formation, no gene assigned.
- KLMA 70249 folding -> r 0499 complex in the cytoplasm. r_0499_complex_formation, no gene assigned.
- KLMA 30643 folding -> r 0500 1 complex in the cytoplasm. r_0500_1_complex_formation, no gene assigned.
- KLMA 30042 folding -> r 0501 2 complex in the cytoplasm. r_0501_2_complex_formation, no gene assigned.
- KLMA 70249 folding -> r 0502 complex in the cytoplasm. r_0502_complex_formation, no gene assigned.
- KLMA 30042 folding -> r 0504 2 complex in the cytoplasm. r_0504_2_complex_formation, no gene assigned.
- KLMA 30697 folding -> r 0505 complex in the cytoplasm. r_0505_complex_formation, no gene assigned.
- KLMA 30697 folding -> r 0506 complex in the cytoplasm. r_0506_complex_formation, no gene assigned.
- KLMA 20598 folding -> r 0507 complex in the cytoplasm. r_0507_complex_formation, no gene assigned.
- KLMA 30697 folding -> r 0508 1 complex in the cytoplasm. r_0508_1_complex_formation, no gene assigned.
- KLMA 30650 folding -> r 0508 2 complex in the cytoplasm. r_0508_2_complex_formation, no gene assigned.
- KLMA 40587 folding -> r 0509 complex in the cytoplasm. r_0509_complex_formation, no gene assigned.
- KLMA 50283 folding -> r 0510 complex in the cytoplasm. r_0510_complex_formation, no gene assigned.
- KLMA 30075 folding -> r 0511 fwd complex in the cytoplasm. r_0511_fwd_complex_formation, no gene assigned.
- KLMA 30075 folding -> r 0511 rvs complex in the cytoplasm. r_0511_rvs_complex_formation, no gene assigned.
- KLMA 40081 folding -> r 0512 complex in the cytoplasm. r_0512_complex_formation, no gene assigned.
- KLMA 60206 folding -> r 0514 fwd complex in the cytoplasm. r_0514_fwd_complex_formation, no gene assigned.
- KLMA 60206 folding -> r 0514 rvs complex in the cytoplasm. r_0514_rvs_complex_formation, no gene assigned.
- KLMA 10663 folding -> r 0519 fwd complex in the cytoplasm. r_0519_fwd_complex_formation, no gene assigned.
- KLMA 10663 folding -> r 0519 rvs complex in the cytoplasm. r_0519_rvs_complex_formation, no gene assigned.
- KLMA 10663 folding -> r 0520 fwd complex in the cytoplasm. r_0520_fwd_complex_formation, no gene assigned.
- KLMA 10663 folding -> r 0520 rvs complex in the cytoplasm. r_0520_rvs_complex_formation, no gene assigned.
- KLMA 40365 folding -> r 0521 complex in the cytoplasm. r_0521_complex_formation, no gene assigned.
- KLMA 40365 folding -> r 0522 complex in the cytoplasm. r_0522_complex_formation, no gene assigned.
- KLMA 30643 folding -> r 0525 1 complex in the cytoplasm. r_0525_1_complex_formation, no gene assigned.
- KLMA 50229 folding -> r 0526 1 complex in the cytoplasm. r_0526_1_complex_formation, no gene assigned.
- KLMA 60464 folding -> r 0526 2 complex in the cytoplasm. r_0526_2_complex_formation, no gene assigned.
- KLMA 50229 folding -> r 0528 1 complex in the cytoplasm. r_0528_1_complex_formation, no gene assigned.
- KLMA 60464 folding -> r 0528 2 complex in the cytoplasm. r_0528_2_complex_formation, no gene assigned.
- KLMA 50229 folding -> r 0529 1 complex in the cytoplasm. r_0529_1_complex_formation, no gene assigned.
- KLMA 60464 folding -> r 0529 2 complex in the cytoplasm. r_0529_2_complex_formation, no gene assigned.
- KLMA 60286 folding + KLMA 80178 folding -> r 0533 1 complex in the cytoplasm. r_0533_1_complex_formation, no gene assigned.
- KLMA 60286 folding + KLMA 80178 folding -> r 0534 1 complex in the cytoplasm. r_0534_1_complex_formation, no gene assigned.
- KLMA 30042 folding -> r 0535 2 complex in the cytoplasm. r_0535_2_complex_formation, no gene assigned.
- KLMA 50229 folding -> r 0536 1 complex in the cytoplasm. r_0536_1_complex_formation, no gene assigned.
- KLMA 60464 folding -> r 0536 2 complex in the cytoplasm. r_0536_2_complex_formation, no gene assigned.
- KLMA 30643 folding -> r 0537 1 complex in the cytoplasm. r_0537_1_complex_formation, no gene assigned.
- KLMA 50229 folding -> r 0538 1 complex in the cytoplasm. r_0538_1_complex_formation, no gene assigned.
- KLMA 60464 folding -> r 0538 2 complex in the cytoplasm. r_0538_2_complex_formation, no gene assigned.
- KLMA 10731 folding -> r 0539 complex in the cytoplasm. r_0539_complex_formation, no gene assigned.
- KLMA 10735 folding -> r 0540 complex in the cytoplasm. r_0540_complex_formation, no gene assigned.
- KLMA 50229 folding -> r 0541 1 complex in the cytoplasm. r_0541_1_complex_formation, no gene assigned.
- KLMA 60464 folding -> r 0541 2 complex in the cytoplasm. r_0541_2_complex_formation, no gene assigned.
- KLMA 50229 folding -> r 0542 1 complex in the cytoplasm. r_0542_1_complex_formation, no gene assigned.
- KLMA 60464 folding -> r 0542 2 complex in the cytoplasm. r_0542_2_complex_formation, no gene assigned.
- KLMA 50229 folding -> r 0543 1 complex in the cytoplasm. r_0543_1_complex_formation, no gene assigned.
- KLMA 60464 folding -> r 0543 2 complex in the cytoplasm. r_0543_2_complex_formation, no gene assigned.
- KLMA 80334 folding -> r 0544 complex in the cytoplasm. r_0544_complex_formation, no gene assigned.
- KLMA 60286 folding -> r 0546 1 complex in the cytoplasm. r_0546_1_complex_formation, no gene assigned.
- KLMA 80178 folding -> r 0546 2 complex in the cytoplasm. r_0546_2_complex_formation, no gene assigned.
- KLMA 50229 folding -> r 0547 1 complex in the cytoplasm. r_0547_1_complex_formation, no gene assigned.
- KLMA 60464 folding -> r 0547 2 complex in the cytoplasm. r_0547_2_complex_formation, no gene assigned.
- KLMA 50229 folding -> r 0548 1 complex in the cytoplasm. r_0548_1_complex_formation, no gene assigned.
- KLMA 60464 folding -> r 0548 2 complex in the cytoplasm. r_0548_2_complex_formation, no gene assigned.
- KLMA 30643 folding -> r 0549 1 complex in the cytoplasm. r_0549_1_complex_formation, no gene assigned.
- KLMA 20752 folding -> r 0550 complex in the cytoplasm. r_0550_complex_formation, no gene assigned.
- KLMA 30643 folding -> r 0551 1 complex in the cytoplasm. r_0551_1_complex_formation, no gene assigned.
- KLMA 40365 folding -> r 0552 fwd complex in the cytoplasm. r_0552_fwd_complex_formation, no gene assigned.
- KLMA 40365 folding -> r 0552 rvs complex in the cytoplasm. r_0552_rvs_complex_formation, no gene assigned.
- KLMA 60464 folding -> r 0553 complex in the cytoplasm. r_0553_complex_formation, no gene assigned.
- KLMA 10832 folding -> r 0554 1 fwd complex in the cytoplasm. r_0554_1_fwd_complex_formation, no gene assigned.
- KLMA 10832 folding -> r 0554 1 rvs complex in the cytoplasm. r_0554_1_rvs_complex_formation, no gene assigned.
- KLMA 10731 folding -> r 0555 1 fwd complex in the cytoplasm. r_0555_1_fwd_complex_formation, no gene assigned.
- KLMA 10731 folding -> r 0555 1 rvs complex in the cytoplasm. r_0555_1_rvs_complex_formation, no gene assigned.
- KLMA 10587 folding -> r 0555 2 fwd complex in the cytoplasm. r_0555_2_fwd_complex_formation, no gene assigned.
- KLMA 10587 folding -> r 0555 2 rvs complex in the cytoplasm. r_0555_2_rvs_complex_formation, no gene assigned.
- KLMA 50565 folding -> r 0556 complex in the cytoplasm. r_0556_complex_formation, no gene assigned.
- KLMA 50229 folding -> r 0557 1 complex in the cytoplasm. r_0557_1_complex_formation, no gene assigned.
- KLMA 60464 folding -> r 0557 2 complex in the cytoplasm. r_0557_2_complex_formation, no gene assigned.
- KLMA 60286 folding -> r 0558 1 fwd complex in the cytoplasm. r_0558_1_fwd_complex_formation, no gene assigned.
- KLMA 60286 folding -> r 0558 1 rvs complex in the cytoplasm. r_0558_1_rvs_complex_formation, no gene assigned.
- KLMA 80178 folding -> r 0558 2 fwd complex in the cytoplasm. r_0558_2_fwd_complex_formation, no gene assigned.
- KLMA 80178 folding -> r 0558 2 rvs complex in the cytoplasm. r_0558_2_rvs_complex_formation, no gene assigned.
- KLMA 10633 folding -> r 0558 4 fwd complex in the cytoplasm. r_0558_4_fwd_complex_formation, no gene assigned.
- KLMA 10633 folding -> r 0558 4 rvs complex in the cytoplasm. r_0558_4_rvs_complex_formation, no gene assigned.
- KLMA 60077 folding + KLMA 10682 folding -> r 0559 1 complex in the cytoplasm. r_0559_1_complex_formation, no gene assigned.
- KLMA 10682 folding -> r 0559 2 complex in the cytoplasm. r_0559_2_complex_formation, no gene assigned.
- KLMA 50048 folding -> r 0563 1 complex in the cytoplasm. r_0563_1_complex_formation, no gene assigned.
- KLMA 70170 folding -> r 0563 2 complex in the cytoplasm. r_0563_2_complex_formation, no gene assigned.
- KLMA 30199 folding -> r 0563 3 complex in the cytoplasm. r_0563_3_complex_formation, no gene assigned.
- KLMA 50229 folding -> r 0564 1 complex in the cytoplasm. r_0564_1_complex_formation, no gene assigned.
- KLMA 60464 folding -> r 0564 2 complex in the cytoplasm. r_0564_2_complex_formation, no gene assigned.
- KLMA 10663 folding -> r 0566 complex in the cytoplasm. r_0566_complex_formation, no gene assigned.
- KLMA 10663 folding -> r 0567 complex in the cytoplasm. r_0567_complex_formation, no gene assigned.
- KLMA 50226 folding -> r 0568 complex in the cytoplasm. r_0568_complex_formation, no gene assigned.
- KLMA 50229 folding -> r 0570 1 complex in the cytoplasm. r_0570_1_complex_formation, no gene assigned.
- KLMA 60464 folding -> r 0570 2 complex in the cytoplasm. r_0570_2_complex_formation, no gene assigned.
- KLMA 50229 folding -> r 0571 1 complex in the cytoplasm. r_0571_1_complex_formation, no gene assigned.
- KLMA 60464 folding -> r 0571 2 complex in the cytoplasm. r_0571_2_complex_formation, no gene assigned.
- KLMA 50226 folding -> r 0572 complex in the cytoplasm. r_0572_complex_formation, no gene assigned.
- KLMA 50459 folding -> r 0573 complex in the cytoplasm. r_0573_complex_formation, no gene assigned.
- KLMA 30643 folding -> r 0575 1 complex in the cytoplasm. r_0575_1_complex_formation, no gene assigned.
- KLMA 10663 folding -> r 0576 fwd complex in the cytoplasm. r_0576_fwd_complex_formation, no gene assigned.
- KLMA 10663 folding -> r 0576 rvs complex in the cytoplasm. r_0576_rvs_complex_formation, no gene assigned.
- KLMA 50229 folding -> r 0577 1 complex in the cytoplasm. r_0577_1_complex_formation, no gene assigned.
- KLMA 60464 folding -> r 0577 2 complex in the cytoplasm. r_0577_2_complex_formation, no gene assigned.
- KLMA 50229 folding -> r 0578 1 complex in the cytoplasm. r_0578_1_complex_formation, no gene assigned.
- KLMA 60464 folding -> r 0578 2 complex in the cytoplasm. r_0578_2_complex_formation, no gene assigned.
- KLMA 50229 folding -> r 0579 1 complex in the cytoplasm. r_0579_1_complex_formation, no gene assigned.
- KLMA 60464 folding -> r 0579 2 complex in the cytoplasm. r_0579_2_complex_formation, no gene assigned.
- KLMA 50229 folding -> r 0580 1 complex in the cytoplasm. r_0580_1_complex_formation, no gene assigned.
- KLMA 60464 folding -> r 0580 2 complex in the cytoplasm. r_0580_2_complex_formation, no gene assigned.
- KLMA 70249 folding -> r 0581 complex in the cytoplasm. r_0581_complex_formation, no gene assigned.
- KLMA 50565 folding -> r 0582 complex in the cytoplasm. r_0582_complex_formation, no gene assigned.
- KLMA 50304 folding -> r 0585 complex in the cytoplasm. r_0585_complex_formation, no gene assigned.
- KLMA 20734 folding -> r 0586 1 complex in the cytoplasm. r_0586_1_complex_formation, no gene assigned.
- KLMA 50019 folding -> r 0586 2 complex in the cytoplasm. r_0586_2_complex_formation, no gene assigned.
- KLMA 50019 folding -> r 0587 complex in the cytoplasm. r_0587_complex_formation, no gene assigned.
- KLMA 70123 folding -> r 0588 complex in the cytoplasm. r_0588_complex_formation, no gene assigned.
- KLMA 70281 folding -> r 0589 1 complex in the cytoplasm. r_0589_1_complex_formation, no gene assigned.
- KLMA 60286 folding -> r 0589 2 complex in the cytoplasm. r_0589_2_complex_formation, no gene assigned.
- KLMA 80178 folding -> r 0589 3 complex in the cytoplasm. r_0589_3_complex_formation, no gene assigned.
- KLMA 20665 folding -> r 0589 4 complex in the cytoplasm. r_0589_4_complex_formation, no gene assigned.
- KLMA 30556 folding -> r 0590 complex in the cytoplasm. r_0590_complex_formation, no gene assigned.
- KLMA 20153 folding -> r 0591 1 fwd complex in the cytoplasm. r_0591_1_fwd_complex_formation, no gene assigned.
- KLMA 20153 folding -> r 0591 1 rvs complex in the cytoplasm. r_0591_1_rvs_complex_formation, no gene assigned.
- KLMA 20153 folding -> r 0592 1 fwd complex in the cytoplasm. r_0592_1_fwd_complex_formation, no gene assigned.
- KLMA 20153 folding -> r 0592 1 rvs complex in the cytoplasm. r_0592_1_rvs_complex_formation, no gene assigned.
- KLMA 20304 folding -> r 0593 fwd complex in the cytoplasm. r_0593_fwd_complex_formation, no gene assigned.
- KLMA 20304 folding -> r 0593 rvs complex in the cytoplasm. r_0593_rvs_complex_formation, no gene assigned.
- KLMA 70281 folding -> r 0594 1 complex in the cytoplasm. r_0594_1_complex_formation, no gene assigned.
- KLMA 20665 folding -> r 0594 2 complex in the cytoplasm. r_0594_2_complex_formation, no gene assigned.
- KLMA 50345 folding -> r 0595 complex in the cytoplasm. r_0595_complex_formation, no gene assigned.
- KLMA 70281 folding -> r 0596 1 complex in the cytoplasm. r_0596_1_complex_formation, no gene assigned.
- KLMA 20665 folding -> r 0596 2 complex in the cytoplasm. r_0596_2_complex_formation, no gene assigned.
- KLMA 30136 folding -> r 0599 1 complex in the cytoplasm. r_0599_1_complex_formation, no gene assigned.
- KLMA 60125 folding -> r 0599 2 complex in the cytoplasm. r_0599_2_complex_formation, no gene assigned.
- KLMA 30136 folding -> r 0600 1 complex in the cytoplasm. r_0600_1_complex_formation, no gene assigned.
- KLMA 60125 folding -> r 0600 2 complex in the cytoplasm. r_0600_2_complex_formation, no gene assigned.
- KLMA 30136 folding -> r 0601 1 complex in the cytoplasm. r_0601_1_complex_formation, no gene assigned.
- KLMA 60125 folding -> r 0601 2 complex in the cytoplasm. r_0601_2_complex_formation, no gene assigned.
- KLMA 30136 folding -> r 0602 1 complex in the cytoplasm. r_0602_1_complex_formation, no gene assigned.
- KLMA 60125 folding -> r 0602 2 complex in the cytoplasm. r_0602_2_complex_formation, no gene assigned.
- KLMA 20155 folding -> r 0603 complex in the cytoplasm. r_0603_complex_formation, no gene assigned.
- KLMA 50178 folding -> r 0605 2 fwd complex in the cytoplasm. r_0605_2_fwd_complex_formation, no gene assigned.
- KLMA 50178 folding -> r 0605 2 rvs complex in the cytoplasm. r_0605_2_rvs_complex_formation, no gene assigned.
- KLMA 40198 folding -> r 0605 3 fwd complex in the cytoplasm. r_0605_3_fwd_complex_formation, no gene assigned.
- KLMA 40198 folding -> r 0605 3 rvs complex in the cytoplasm. r_0605_3_rvs_complex_formation, no gene assigned.
- KLMA 20637 folding -> r 0609 3 fwd complex in the cytoplasm. r_0609_3_fwd_complex_formation, no gene assigned.
- KLMA 20637 folding -> r 0609 3 rvs complex in the cytoplasm. r_0609_3_rvs_complex_formation, no gene assigned.
- KLMA 20304 folding -> r 0611 complex in the cytoplasm. r_0611_complex_formation, no gene assigned.
- KLMA 40342 folding -> r 0612 complex in the cytoplasm. r_0612_complex_formation, no gene assigned.
- KLMA 60078 folding -> r 0613 complex in the cytoplasm. r_0613_complex_formation, no gene assigned.
- KLMA 10781 folding -> r 0614 1 fwd complex in the cytoplasm. r_0614_1_fwd_complex_formation, no gene assigned.
- KLMA 10781 folding -> r 0614 1 rvs complex in the cytoplasm. r_0614_1_rvs_complex_formation, no gene assigned.
- KLMA 30275 folding -> r 0614 2 fwd complex in the cytoplasm. r_0614_2_fwd_complex_formation, no gene assigned.
- KLMA 30275 folding -> r 0614 2 rvs complex in the cytoplasm. r_0614_2_rvs_complex_formation, no gene assigned.
- KLMA 20305 folding -> r 0616 2 fwd complex in the cytoplasm. r_0616_2_fwd_complex_formation, no gene assigned.
- KLMA 20305 folding -> r 0616 2 rvs complex in the cytoplasm. r_0616_2_rvs_complex_formation, no gene assigned.
- KLMA 20305 folding -> r 0617 2 fwd complex in the cytoplasm. r_0617_2_fwd_complex_formation, no gene assigned.
- KLMA 20305 folding -> r 0617 2 rvs complex in the cytoplasm. r_0617_2_rvs_complex_formation, no gene assigned.
- KLMA 20354 folding -> r 0620 1 complex in the cytoplasm. r_0620_1_complex_formation, no gene assigned.
- KLMA 80406 folding -> r 0620 2 complex in the cytoplasm. r_0620_2_complex_formation, no gene assigned.
- KLMA 20288 folding -> r 0621 complex in the cytoplasm. r_0621_complex_formation, no gene assigned.
- KLMA 30491 folding -> r 0625 complex in the cytoplasm. r_0625_complex_formation, no gene assigned.
- KLMA 30477 folding -> r 0626 complex in the cytoplasm. r_0626_complex_formation, no gene assigned.
- KLMA 20086 folding -> r 0627 complex in the cytoplasm. r_0627_complex_formation, no gene assigned.
- KLMA 50503 folding -> r 0634 complex in the cytoplasm. r_0634_complex_formation, no gene assigned.
- KLMA 20046 folding -> r 0635 complex in the cytoplasm. r_0635_complex_formation, no gene assigned.
- KLMA 10781 folding -> r 0639 1 fwd complex in the cytoplasm. r_0639_1_fwd_complex_formation, no gene assigned.
- KLMA 10781 folding -> r 0639 1 rvs complex in the cytoplasm. r_0639_1_rvs_complex_formation, no gene assigned.
- KLMA 30275 folding -> r 0639 2 fwd complex in the cytoplasm. r_0639_2_fwd_complex_formation, no gene assigned.
- KLMA 30275 folding -> r 0639 2 rvs complex in the cytoplasm. r_0639_2_rvs_complex_formation, no gene assigned.
- KLMA 40102 folding -> r 0640 1 fwd complex in the cytoplasm. r_0640_1_fwd_complex_formation, no gene assigned.
- KLMA 40102 folding -> r 0640 1 rvs complex in the cytoplasm. r_0640_1_rvs_complex_formation, no gene assigned.
- KLMA 40220 folding -> r 0640 2 fwd complex in the cytoplasm. r_0640_2_fwd_complex_formation, no gene assigned.
- KLMA 40220 folding -> r 0640 2 rvs complex in the cytoplasm. r_0640_2_rvs_complex_formation, no gene assigned.
- KLMA 80306 folding -> r 0640 3 fwd complex in the cytoplasm. r_0640_3_fwd_complex_formation, no gene assigned.
- KLMA 80306 folding -> r 0640 3 rvs complex in the cytoplasm. r_0640_3_rvs_complex_formation, no gene assigned.
- KLMA 50315 folding -> r 0640 6 fwd complex in the cytoplasm. r_0640_6_fwd_complex_formation, no gene assigned.
- KLMA 50315 folding -> r 0640 6 rvs complex in the cytoplasm. r_0640_6_rvs_complex_formation, no gene assigned.
- KLMA 40102 folding -> r 0641 1 fwd complex in the cytoplasm. r_0641_1_fwd_complex_formation, no gene assigned.
- KLMA 40102 folding -> r 0641 1 rvs complex in the cytoplasm. r_0641_1_rvs_complex_formation, no gene assigned.
- KLMA 40220 folding -> r 0641 2 fwd complex in the cytoplasm. r_0641_2_fwd_complex_formation, no gene assigned.
- KLMA 40220 folding -> r 0641 2 rvs complex in the cytoplasm. r_0641_2_rvs_complex_formation, no gene assigned.
- KLMA 80306 folding -> r 0641 3 fwd complex in the cytoplasm. r_0641_3_fwd_complex_formation, no gene assigned.
- KLMA 80306 folding -> r 0641 3 rvs complex in the cytoplasm. r_0641_3_rvs_complex_formation, no gene assigned.
- KLMA 50315 folding -> r 0641 6 fwd complex in the cytoplasm. r_0641_6_fwd_complex_formation, no gene assigned.
- KLMA 50315 folding -> r 0641 6 rvs complex in the cytoplasm. r_0641_6_rvs_complex_formation, no gene assigned.
- KLMA 30449 folding -> r 0642 complex in the cytoplasm. r_0642_complex_formation, no gene assigned.
- KLMA 80406 folding -> r 0643 1 fwd complex in the cytoplasm. r_0643_1_fwd_complex_formation, no gene assigned.
- KLMA 80406 folding -> r 0643 1 rvs complex in the cytoplasm. r_0643_1_rvs_complex_formation, no gene assigned.
- KLMA 40510 folding -> r 0643 2 fwd complex in the cytoplasm. r_0643_2_fwd_complex_formation, no gene assigned.
- KLMA 40510 folding -> r 0643 2 rvs complex in the cytoplasm. r_0643_2_rvs_complex_formation, no gene assigned.
- KLMA 30557 folding -> r 0645 complex in the cytoplasm. r_0645_complex_formation, no gene assigned.
- KLMA 30687 folding -> r 0646 complex in the cytoplasm. r_0646_complex_formation, no gene assigned.
- KLMA 80050 folding -> r 0648 complex in the cytoplasm. r_0648_complex_formation, no gene assigned.
- KLMA 20354 folding -> r 0649 1 fwd complex in the cytoplasm. r_0649_1_fwd_complex_formation, no gene assigned.
- KLMA 20354 folding -> r 0649 1 rvs complex in the cytoplasm. r_0649_1_rvs_complex_formation, no gene assigned.
- KLMA 80406 folding -> r 0649 2 fwd complex in the cytoplasm. r_0649_2_fwd_complex_formation, no gene assigned.
- KLMA 80406 folding -> r 0649 2 rvs complex in the cytoplasm. r_0649_2_rvs_complex_formation, no gene assigned.
- KLMA 20153 folding -> r 0650 1 fwd complex in the cytoplasm. r_0650_1_fwd_complex_formation, no gene assigned.
- KLMA 20153 folding -> r 0650 1 rvs complex in the cytoplasm. r_0650_1_rvs_complex_formation, no gene assigned.
- KLMA 20153 folding -> r 0651 1 fwd complex in the cytoplasm. r_0651_1_fwd_complex_formation, no gene assigned.
- KLMA 20153 folding -> r 0651 1 rvs complex in the cytoplasm. r_0651_1_rvs_complex_formation, no gene assigned.
- KLMA 10677 folding -> r 0652 2 complex in the cytoplasm. r_0652_2_complex_formation, no gene assigned.
- KLMA 50076 folding -> r 0652 3 complex in the cytoplasm. r_0652_3_complex_formation, no gene assigned.
- KLMA 80348 folding -> r 0653 complex in the cytoplasm. r_0653_complex_formation, no gene assigned.
- KLMA 10677 folding -> r 0655 complex in the cytoplasm. r_0655_complex_formation, no gene assigned.
- KLMA 40510 folding -> r 0656 complex in the cytoplasm. r_0656_complex_formation, no gene assigned.
- KLMA 30225 folding -> r 0657 complex in the cytoplasm. r_0657_complex_formation, no gene assigned.
- KLMA 80294 folding -> r 0659 1 complex in the cytoplasm. r_0659_1_complex_formation, no gene assigned.
- KLMA 50519 folding -> r 0659 2 complex in the cytoplasm. r_0659_2_complex_formation, no gene assigned.
- KLMA 40301 folding -> r 0660 fwd complex in the cytoplasm. r_0660_fwd_complex_formation, no gene assigned.
- KLMA 40301 folding -> r 0660 rvs complex in the cytoplasm. r_0660_rvs_complex_formation, no gene assigned.
- KLMA 20354 folding -> r 0661 1 complex in the cytoplasm. r_0661_1_complex_formation, no gene assigned.
- KLMA 80406 folding -> r 0661 2 complex in the cytoplasm. r_0661_2_complex_formation, no gene assigned.
- KLMA 20153 folding -> r 0662 1 fwd complex in the cytoplasm. r_0662_1_fwd_complex_formation, no gene assigned.
- KLMA 20153 folding -> r 0662 1 rvs complex in the cytoplasm. r_0662_1_rvs_complex_formation, no gene assigned.
- KLMA 20153 folding -> r 0663 1 complex in the cytoplasm. r_0663_1_complex_formation, no gene assigned.
- KLMA 80294 folding -> r 0664 1 complex in the cytoplasm. r_0664_1_complex_formation, no gene assigned.
- KLMA 50519 folding -> r 0664 2 complex in the cytoplasm. r_0664_2_complex_formation, no gene assigned.
- KLMA 40510 folding -> r 0665 complex in the cytoplasm. r_0665_complex_formation, no gene assigned.
- KLMA 40510 folding -> r 0666 complex in the cytoplasm. r_0666_complex_formation, no gene assigned.
- KLMA 80348 folding -> r 0667 complex in the cytoplasm. r_0667_complex_formation, no gene assigned.
- KLMA 50452 folding -> r 0668 fwd complex in the cytoplasm. r_0668_fwd_complex_formation, no gene assigned.
- KLMA 50452 folding -> r 0668 rvs complex in the cytoplasm. r_0668_rvs_complex_formation, no gene assigned.
- KLMA 10677 folding -> r 0669 2 complex in the cytoplasm. r_0669_2_complex_formation, no gene assigned.
- KLMA 50076 folding -> r 0669 3 complex in the cytoplasm. r_0669_3_complex_formation, no gene assigned.
- KLMA 60082 folding -> r 0672 fwd complex in the cytoplasm. r_0672_fwd_complex_formation, no gene assigned.
- KLMA 60082 folding -> r 0672 rvs complex in the cytoplasm. r_0672_rvs_complex_formation, no gene assigned.
- KLMA 10705 folding -> r 0673 fwd complex in the cytoplasm. r_0673_fwd_complex_formation, no gene assigned.
- KLMA 10705 folding -> r 0673 rvs complex in the cytoplasm. r_0673_rvs_complex_formation, no gene assigned.
- KLMA 10705 folding -> r 0674 fwd complex in the cytoplasm. r_0674_fwd_complex_formation, no gene assigned.
- KLMA 10705 folding -> r 0674 rvs complex in the cytoplasm. r_0674_rvs_complex_formation, no gene assigned.
- KLMA 10705 folding -> r 0675 fwd complex in the cytoplasm. r_0675_fwd_complex_formation, no gene assigned.
- KLMA 10705 folding -> r 0675 rvs complex in the cytoplasm. r_0675_rvs_complex_formation, no gene assigned.
- KLMA 20153 folding -> r 0676 1 fwd complex in the cytoplasm. r_0676_1_fwd_complex_formation, no gene assigned.
- KLMA 20153 folding -> r 0676 1 rvs complex in the cytoplasm. r_0676_1_rvs_complex_formation, no gene assigned.
- KLMA 20637 folding -> r 0677 2 fwd complex in the cytoplasm. r_0677_2_fwd_complex_formation, no gene assigned.
- KLMA 20637 folding -> r 0677 2 rvs complex in the cytoplasm. r_0677_2_rvs_complex_formation, no gene assigned.
- KLMA 10514 folding -> r 0678 fwd complex in the cytoplasm. r_0678_fwd_complex_formation, no gene assigned.
- KLMA 10514 folding -> r 0678 rvs complex in the cytoplasm. r_0678_rvs_complex_formation, no gene assigned.
- KLMA 10514 folding -> r 0679 fwd complex in the cytoplasm. r_0679_fwd_complex_formation, no gene assigned.
- KLMA 10514 folding -> r 0679 rvs complex in the cytoplasm. r_0679_rvs_complex_formation, no gene assigned.
- KLMA 10514 folding -> r 0680 fwd complex in the cytoplasm. r_0680_fwd_complex_formation, no gene assigned.
- KLMA 10514 folding -> r 0680 rvs complex in the cytoplasm. r_0680_rvs_complex_formation, no gene assigned.
- KLMA 10514 folding -> r 0681 fwd complex in the cytoplasm. r_0681_fwd_complex_formation, no gene assigned.
- KLMA 10514 folding -> r 0681 rvs complex in the cytoplasm. r_0681_rvs_complex_formation, no gene assigned.
- KLMA 10514 folding -> r 0682 fwd complex in the cytoplasm. r_0682_fwd_complex_formation, no gene assigned.
- KLMA 10514 folding -> r 0682 rvs complex in the cytoplasm. r_0682_rvs_complex_formation, no gene assigned.
- KLMA 10514 folding -> r 0683 fwd complex in the cytoplasm. r_0683_fwd_complex_formation, no gene assigned.
- KLMA 10514 folding -> r 0683 rvs complex in the cytoplasm. r_0683_rvs_complex_formation, no gene assigned.
- KLMA 60029 folding -> r 0684 fwd complex in the cytoplasm. r_0684_fwd_complex_formation, no gene assigned.
- KLMA 60029 folding -> r 0684 rvs complex in the cytoplasm. r_0684_rvs_complex_formation, no gene assigned.
- KLMA 60029 folding -> r 0685 fwd complex in the cytoplasm. r_0685_fwd_complex_formation, no gene assigned.
- KLMA 60029 folding -> r 0685 rvs complex in the cytoplasm. r_0685_rvs_complex_formation, no gene assigned.
- KLMA 60029 folding -> r 0686 fwd complex in the cytoplasm. r_0686_fwd_complex_formation, no gene assigned.
- KLMA 60029 folding -> r 0686 rvs complex in the cytoplasm. r_0686_rvs_complex_formation, no gene assigned.
- KLMA 50431 folding -> r 0694 complex in the cytoplasm. r_0694_complex_formation, no gene assigned.
- KLMA 50431 folding -> r 0695 complex in the cytoplasm. r_0695_complex_formation, no gene assigned.
- KLMA 20483 folding -> r 0696 complex in the cytoplasm. r_0696_complex_formation, no gene assigned.
- KLMA 20483 folding -> r 0697 complex in the cytoplasm. r_0697_complex_formation, no gene assigned.
- KLMA 50402 folding -> r 0698 1 complex in the cytoplasm. r_0698_1_complex_formation, no gene assigned.
- KLMA 50402 folding -> r 0699 1 complex in the cytoplasm. r_0699_1_complex_formation, no gene assigned.
- KLMA 20483 folding -> r 0700 complex in the cytoplasm. r_0700_complex_formation, no gene assigned.
- KLMA 80369 folding -> r 0701 1 complex in the cytoplasm. r_0701_1_complex_formation, no gene assigned.
- KLMA 70017 folding -> r 0702 1 complex in the cytoplasm. r_0702_1_complex_formation, no gene assigned.
- KLMA 50154 folding -> r 0703 fwd complex in the cytoplasm. r_0703_fwd_complex_formation, no gene assigned.
- KLMA 50154 folding -> r 0703 rvs complex in the cytoplasm. r_0703_rvs_complex_formation, no gene assigned.
- KLMA 50154 folding -> r 0704 fwd complex in the cytoplasm. r_0704_fwd_complex_formation, no gene assigned.
- KLMA 50154 folding -> r 0704 rvs complex in the cytoplasm. r_0704_rvs_complex_formation, no gene assigned.
- KLMA 20483 folding -> r 0705 fwd complex in the cytoplasm. r_0705_fwd_complex_formation, no gene assigned.
- KLMA 20483 folding -> r 0705 rvs complex in the cytoplasm. r_0705_rvs_complex_formation, no gene assigned.
- KLMA 10771 folding -> r 0714 1 complex in the cytoplasm. r_0714_1_complex_formation, no gene assigned.
- KLMA 10771 folding -> r 0715 1 complex in the cytoplasm. r_0715_1_complex_formation, no gene assigned.
- KLMA 20431 folding -> r 0717 fwd complex in the cytoplasm. r_0717_fwd_complex_formation, no gene assigned.
- KLMA 20431 folding -> r 0717 rvs complex in the cytoplasm. r_0717_rvs_complex_formation, no gene assigned.
- KLMA 40016 folding -> r 0718 fwd complex in the cytoplasm. r_0718_fwd_complex_formation, no gene assigned.
- KLMA 40016 folding -> r 0718 rvs complex in the cytoplasm. r_0718_rvs_complex_formation, no gene assigned.
- KLMA 80299 folding -> r 0719 complex in the cytoplasm. r_0719_complex_formation, no gene assigned.
- KLMA 80299 folding -> r 0722 complex in the cytoplasm. r_0722_complex_formation, no gene assigned.
- KLMA 80299 folding -> r 0723 fwd complex in the cytoplasm. r_0723_fwd_complex_formation, no gene assigned.
- KLMA 80299 folding -> r 0723 rvs complex in the cytoplasm. r_0723_rvs_complex_formation, no gene assigned.
- KLMA 80299 folding -> r 0726 fwd complex in the cytoplasm. r_0726_fwd_complex_formation, no gene assigned.
- KLMA 80299 folding -> r 0726 rvs complex in the cytoplasm. r_0726_rvs_complex_formation, no gene assigned.
- KLMA 80299 folding -> r 0727 fwd complex in the cytoplasm. r_0727_fwd_complex_formation, no gene assigned.
- KLMA 80299 folding -> r 0727 rvs complex in the cytoplasm. r_0727_rvs_complex_formation, no gene assigned.
- KLMA 10537 folding -> r 0728 complex in the cytoplasm. r_0728_complex_formation, no gene assigned.
- KLMA 20447 folding -> r 0729 1 fwd complex in the cytoplasm. r_0729_1_fwd_complex_formation, no gene assigned.
- KLMA 20447 folding -> r 0729 1 rvs complex in the cytoplasm. r_0729_1_rvs_complex_formation, no gene assigned.
- KLMA 60442 folding -> r 0729 3 fwd complex in the cytoplasm. r_0729_3_fwd_complex_formation, no gene assigned.
- KLMA 60442 folding -> r 0729 3 rvs complex in the cytoplasm. r_0729_3_rvs_complex_formation, no gene assigned.
- KLMA 10511 folding -> r 0729 6 fwd complex in the cytoplasm. r_0729_6_fwd_complex_formation, no gene assigned.
- KLMA 10511 folding -> r 0729 6 rvs complex in the cytoplasm. r_0729_6_rvs_complex_formation, no gene assigned.
- KLMA 30450 folding -> r 0729 7 fwd complex in the cytoplasm. r_0729_7_fwd_complex_formation, no gene assigned.
- KLMA 30450 folding -> r 0729 7 rvs complex in the cytoplasm. r_0729_7_rvs_complex_formation, no gene assigned.
- KLMA 20447 folding -> r 0730 1 fwd complex in the cytoplasm. r_0730_1_fwd_complex_formation, no gene assigned.
- KLMA 20447 folding -> r 0730 1 rvs complex in the cytoplasm. r_0730_1_rvs_complex_formation, no gene assigned.
- KLMA 60442 folding -> r 0730 3 fwd complex in the cytoplasm. r_0730_3_fwd_complex_formation, no gene assigned.
- KLMA 60442 folding -> r 0730 3 rvs complex in the cytoplasm. r_0730_3_rvs_complex_formation, no gene assigned.
- KLMA 10511 folding -> r 0730 6 fwd complex in the cytoplasm. r_0730_6_fwd_complex_formation, no gene assigned.
- KLMA 10511 folding -> r 0730 6 rvs complex in the cytoplasm. r_0730_6_rvs_complex_formation, no gene assigned.
- KLMA 30450 folding -> r 0730 7 fwd complex in the cytoplasm. r_0730_7_fwd_complex_formation, no gene assigned.
- KLMA 30450 folding -> r 0730 7 rvs complex in the cytoplasm. r_0730_7_rvs_complex_formation, no gene assigned.
- KLMA 60442 folding -> r 0731 2 complex in the cytoplasm. r_0731_2_complex_formation, no gene assigned.
- KLMA 40362 folding -> r 0736 complex in the cytoplasm. r_0736_complex_formation, no gene assigned.
- KLMA 30435 folding -> r 0737 complex in the cytoplasm. r_0737_complex_formation, no gene assigned.
- KLMA 50024 folding -> r 0739 complex in the cytoplasm. r_0739_complex_formation, no gene assigned.
- KLMA 50178 folding -> r 0740 complex in the cytoplasm. r_0740_complex_formation, no gene assigned.
- KLMA 40362 folding -> r 0742 complex in the cytoplasm. r_0742_complex_formation, no gene assigned.
- KLMA 60434 folding -> r 0745 fwd complex in the cytoplasm. r_0745_fwd_complex_formation, no gene assigned.
- KLMA 60434 folding -> r 0745 rvs complex in the cytoplasm. r_0745_rvs_complex_formation, no gene assigned.
- KLMA 60434 folding -> r 0746 fwd complex in the cytoplasm. r_0746_fwd_complex_formation, no gene assigned.
- KLMA 60434 folding -> r 0746 rvs complex in the cytoplasm. r_0746_rvs_complex_formation, no gene assigned.
- KLMA 30168 folding -> r 0747 complex in the cytoplasm. r_0747_complex_formation, no gene assigned.
- KLMA 10742 folding -> r 0750 4 fwd complex in the cytoplasm. r_0750_4_fwd_complex_formation, no gene assigned.
- KLMA 10742 folding -> r 0750 4 rvs complex in the cytoplasm. r_0750_4_rvs_complex_formation, no gene assigned.
- KLMA 20672 folding -> r 0750 5 fwd complex in the cytoplasm. r_0750_5_fwd_complex_formation, no gene assigned.
- KLMA 20672 folding -> r 0750 5 rvs complex in the cytoplasm. r_0750_5_rvs_complex_formation, no gene assigned.
- KLMA 50328 folding -> r 0753 1 complex in the cytoplasm. r_0753_1_complex_formation, no gene assigned.
- KLMA 20827 folding -> r 0753 2 complex in the cytoplasm. r_0753_2_complex_formation, no gene assigned.
- KLMA 20834 folding -> r 0753 3 complex in the cytoplasm. r_0753_3_complex_formation, no gene assigned.
- KLMA 80318 folding -> r 0753 4 complex in the cytoplasm. r_0753_4_complex_formation, no gene assigned.
- KLMA 50117 folding -> r 0754 complex in the cytoplasm. r_0754_complex_formation, no gene assigned.
- KLMA 20153 folding -> r 0759 1 complex in the cytoplasm. r_0759_1_complex_formation, no gene assigned.
- KLMA 20153 folding -> r 0760 1 complex in the cytoplasm. r_0760_1_complex_formation, no gene assigned.
- KLMA 50084 folding -> r 0761 2 fwd complex in the cytoplasm. r_0761_2_fwd_complex_formation, no gene assigned.
- KLMA 50084 folding -> r 0761 2 rvs complex in the cytoplasm. r_0761_2_rvs_complex_formation, no gene assigned.